One subsystem of AGORA2 Helicobacter pylori Hp A 4, a genome-scale metabolic model of Helicobacter pylori Hp A 4, version 2.01: 3 reactions and 1 gene.
Reactions are grouped by the subsystem they have in other AGORA2 strains.

reaction | equation | compartment | EC | gene rule | PMID
7alpha,12alpha-dihydroxy-3-oxochol-4-enoate hydro-lyase | 7alpha,12alpha-Dihydroxy-3-oxochol-4-enoate <-> H2O + 12alpha-Hydroxy-3-oxochola-4,6-dienoate | cytoplasm | - | WP_000955604.1 | -
Glycodeoxycholate hydrolysis by bile salt hydrolase (EC 3.5.1.24), periplasmatic | Glycodeoxycholic Acid + H2O -> deoxycholic acid + Glycine + H+ | periplasm | - | - | -
Taurodeoxycholate hydrolysis by bile salt hydrolase (EC 3.5.1.24), periplasmatic | H2O + Taurodeoxycholic acid -> deoxycholic acid + Taurine | periplasm | - | - | -

Subsystem: Bile acid metabolism